Valine, leucine and isoleucine biosynthesis in Bacteroides stercoris ATCC 43183
Subsystem of . (ModelSEED/MicrobiomeNotebooks), a genome-scale metabolic model of Bacteroides stercoris ATCC 43183. It holds 14 reactions and 9 genes.
The model file names no subsystems; reactions are grouped by the subsystem or pathway that their identifiers have in BiGG, VMH, KEGG or MetaCyc, so a group may be only a fragment of its pathway.

1. (R)-2,3-Dihydroxy-3-methylpentanoate:NADP+ oxidoreductase (isomerizing), EC 1.1.1.86
   NADP + 2,3-Dihydroxy-3-methylvalerate <-> NADPH + H+ + (R)-3-Hydroxy-3-methyl-2-oxopentanoate  (cytosol)
   Genes: PGJOII_17120

2. (S)-2-Aceto-2-hydroxybutanoate:NADP+ oxidoreductase (isomerizing), EC 1.1.1.86, 5.4.99.3
   2-Aceto-2-hydroxybutanoate <-> (R)-3-Hydroxy-3-methyl-2-oxopentanoate  (cytosol)
   Genes: PGJOII_17120

3. 3-Isopropylmalate hydro-lyase, EC 4.2.1.33
   3-Isopropylmalate <-> H2O + 2-Isopropylmaleate  (cytosol)
   Genes: PGJOII_15850 and PGJOII_15855

4. 2-Isopropylmalate hydro-lyase, EC 4.2.1.33
   2-Isopropylmalate <-> H2O + 2-Isopropylmaleate  (cytosol)
   Genes: PGJOII_15850 or PGJOII_15855

5. 3-Isopropylmalate:NAD+ oxidoreductase, EC 1.1.1.85
   NAD + 3-Isopropylmalate <-> NADH + H+ + 2-isopropyl-3-oxosuccinate  (cytosol)
   Genes: PGJOII_15835

6. 2-Oxo-4-methyl-3-carboxypentanoate decarboxylation
   H+ + 2-isopropyl-3-oxosuccinate -> CO2 + 4MOP  (cytosol)

7. (R)-2,3-Dihydroxy-3-methylpentanoate hydro-lyase, EC 4.2.1.9
   2,3-Dihydroxy-3-methylvalerate -> H2O + 3MOP  (cytosol)
   Genes: PGJOII_17140

8. (2R,3S)-3-methylmalate:NAD+ oxidoreductase, EC 1.1.1.85
   NADH + CO2 + 2-Oxobutyrate <-> NAD + D-erythro-3-Methylmalate  (cytosol)
   Genes: PGJOII_15835

9. (R)-2,3-Dihydroxy-3-methylbutanoate:NADP+ oxidoreductase (isomerizing), EC 1.1.1.86
   NADP + 2,3-Dihydroxy-isovalerate <-> NADPH + H+ + 2-Oxo-3-hydroxyisovalerate  (cytosol)
   Genes: PGJOII_17120 or PGJOII_17120

10. rxn05109, EC 2.3.1.182
   H2O + Pyruvate + Acetyl-CoA -> CoA + H+ + D-Citramalate  (cytosol)
   Genes: PGJOII_15845

11. pyruvate:2-oxobutanoate acetaldehydetransferase (decarboxylating), EC 2.2.1.6
   Pyruvate + H+ + 2-Oxobutyrate -> CO2 + 2-Aceto-2-hydroxybutanoate  (cytosol)
   Genes: PGJOII_17135 and PGJOII_17130

12. pyruvate:pyruvate acetaldehydetransferase (decarboxylating), EC 2.2.1.6, 4.1.3.18
   2 Pyruvate + H+ -> CO2 + (2S)-2-hydroxy-2-methyl-3-oxobutanoate  (cytosol)
   Genes: PGJOII_17135 and PGJOII_17130

13. (R)-2,3-Dihydroxy-3-methylbutanoate hydro-lyase, EC 4.2.1.9
   (2R)-2,3-dihydroxy-3-methylbutanoate -> H2O + 3-Methyl-2-oxobutanoate  (cytosol)
   Genes: PGJOII_17140

14. acetyl-CoA:3-methyl-2-oxobutanoate C-acetyltransferase (thioester-hydrolysing, carboxymethyl-forming), EC 2.3.3.13, 4.1.3.12
   H2O + Acetyl-CoA + 3-Methyl-2-oxobutanoate -> CoA + H+ + 2-Isopropylmalate  (cytosol)
   Genes: PGJOII_15845 or PGJOII_15860